One subsystem of HOP_62_Zielinski_2017_core (PhysiCelldFBA/dfba_sbml_models), a genome-scale metabolic model of Homo sapiens: 15 reactions and 14 genes.
The model file names no subsystems; reactions are grouped by the subsystem or pathway that their identifiers have in BiGG, VMH, KEGG or MetaCyc, so a group may be only a fragment of its pathway.

- 4,4-dimethylzymosterol + 3 H+ + 3 NADPH + 3 O2 => 4-Methylzymosterol intermediate 1 + 4 H2O + 3 NADP+ in the endoplasmic reticulum. C-4 sterol methyl oxidase (4,4-dimethylzymosterol), encoded by MSMO1.
- 4-Methylzymosterol intermediate 1 + NADP+ => 4-Methylzymosterol intermediate 2 + CO2 + H+ + NADPH in the endoplasmic reticulum. C-3 sterol dehydrogenase (4-methylzymosterol), encoded by NSDHL.
- 4-Methylzymosterol intermediate 2 + NADP+ + O2 => CO2 + H+ + NADPH + zymosterol intermediate 2 in the endoplasmic reticulum. C-4 methyl sterol oxidase, encoded by NSDHL.
- H+ + NADPH + zymosterol intermediate 2 => NADP+ + zymosterol in the endoplasmic reticulum. C-3 sterol keto reductase (zymosterol), encoded by HSD17B4.
- zymosterol => Cholesta-7,24-dien-3beta-ol in the endoplasmic reticulum. 3-beta-hydroxysteroid-delta(8),delta(7)-isomerase (EC 5.3.3.5), encoded by EBP.
- Cholesta-7,24-dien-3beta-ol + FADH2 + H+ => FAD + 5alpha-Cholest-7-en-3beta-ol in the endoplasmic reticulum. 24-dehydrocholesterol reductase [Precursor], encoded by DHCR24.
- H+ + 5alpha-Cholest-7-en-3beta-ol + NADPH + O2 => 7-Dehydrocholesterol + 2 H2O + NADP+ in the endoplasmic reticulum. Lathosterol oxidase (EC 1.14.21.6), encoded by SC5D.
- 7-Dehydrocholesterol + H+ + NADPH => Cholesterol + NADP+ in the endoplasmic reticulum. 7-dehydrocholesterol reductase (EC 1.3.1.21), encoded by DHCR7.
- R group 1 Coenzyme A homo sapiens + Cholesterol => CoA + cholesterol ester in the endoplasmic reticulum. sterol O-acyltransferase (acyl-Coenzyme A: cholesterol acyltransferase) 1, encoded by SOAT1.
- Dimethylallyl diphosphate + Isopentenyl diphosphate => Geranyl diphosphate + Diphosphate in the peroxisome. dimethylallyltranstransferase (EC 2.5.1.1), encoded by FDPS.
- Geranyl diphosphate + Isopentenyl diphosphate => Farnesyl diphosphate + Diphosphate in the peroxisome. geranyltranstransferase (EC 2.5.1.10), encoded by FDPS.
- Hydroxymethylglutaryl-CoA => Acetoacetate + Acetyl-CoA in the mitochondrion. hydroxymethylglutaryl-CoA lyase (EC 4.1.3.4), encoded by HMGCL or HMGCLL1.
- 2 H+ + Lanosterol + 3 NADPH + 3 O2 => 4,4-dimethylcholesta-8,14,24-trienol + Formate + 4 H2O + 3 NADP+ in the endoplasmic reticulum. cytochrome P450 lanosterol 14-alpha-demethylase, encoded by CYP51A1.
- 2 Farnesyl diphosphate + H+ + NADPH => NADP+ + 2 Diphosphate + Squalene in the endoplasmic reticulum. Squalene synthase (EC 2.5.1.21), encoded by FDFT1.
- H+ + NADPH + O2 + Squalene => (S)-Squalene-2,3-epoxide + H2O + NADP+ in the endoplasmic reticulum. Squalene epoxidase, endoplasmic reticular (NADP) (EC 1.14.13.132, 1.14.14.17, 1.14.99.7), encoded by SQLE.

Subsystem: Cholesterol metabolism